Pathway: Citrate cycle (TCA cycle) - Pseudomonas putida H8234
KEGG pathway pput00020
Organism: Pseudomonas putida H8234 (Prokaryotes > Bacteria > other Gammaproteobacteria > Pseudomonas)
Derived from the reference map by orthology, which does not show that the pathway is active here.
Class: Metabolism > Carbohydrate metabolism

The citrate cycle (TCA cycle, Krebs cycle) is an important aerobic pathway for the final steps of the oxidation of carbohydrates and fatty acids. The cycle starts with acetyl-CoA, the activated form of acetate, derived from glycolysis and pyruvate oxidation for carbohydrates and from beta oxidation of fatty acids. The two-carbon acetyl group in acetyl-CoA is transferred to the four-carbon compound of oxaloacetate to form the six-carbon compound of citrate. In a series of reactions two carbons in citrate are oxidized to CO2 and the reaction pathway supplies NADH for use in the oxidative phosphorylation and other metabolic processes. The pathway also supplies important precursor metabolites including 2-oxoglutarate. At the end of the cycle the remaining four-carbon part is transformed back to oxaloacetate. According to the genome sequence data, many organisms seem to lack genes for the full cycle, but contain genes for specific segments.

Citrate cycle (TCA cycle, Krebs cycle) (module M00009, complete in this genome)
(1) Acetyl-CoA + Oxaloacetate <=> Citrate. Citrate + CoA <=> Acetyl-CoA + H2O + Oxaloacetate (R00351, EC 2.3.3.1, 2.3.3.5). Catalysed by citrate synthase: gltA (L483_23305); 2-methylcitrate synthase: L483_09435.
(2) Citrate <=> Isocitrate. Citrate <=> cis-Aconitate + H2O (R01325, EC 4.2.1.3). Catalysed by aconitate hydratase 2 / 2-methylisocitrate dehydratase: L483_09455; aconitate hydratase A / 2-methylisocitrate dehydratase: L483_07805. Then: Isocitrate <=> cis-Aconitate + H2O (R01900, EC 4.2.1.3). Catalysed by aconitate hydratase 2 / 2-methylisocitrate dehydratase: L483_09455; aconitate hydratase A / 2-methylisocitrate dehydratase: L483_07805. Alternatively: Citrate <=> Isocitrate (R01324, EC 4.2.1.3). Catalysed by aconitate hydratase 2 / 2-methylisocitrate dehydratase: L483_09455; aconitate hydratase A / 2-methylisocitrate dehydratase: L483_07805.
(3) Isocitrate => 2-Oxoglutarate. Isocitrate + NADP+ <=> Oxalosuccinate + NADPH + H+ (R01899, EC 1.1.1.42). Catalysed by isocitrate dehydrogenase: L483_22465, L483_22470. Then: Oxalosuccinate <=> 2-Oxoglutarate + CO2 (R00268, EC 1.1.1.42). Catalysed by isocitrate dehydrogenase: L483_22465, L483_22470. Alternatively: Isocitrate + NADP+ <=> 2-Oxoglutarate + CO2 + NADPH + H+ (R00267, EC 1.1.1.42). Catalysed by isocitrate dehydrogenase: L483_22465, L483_22470.
(4) 2-Oxoglutarate + Enzyme N6-(lipoyl)lysine => [Dihydrolipoyllysine-residue succinyltransferase] S-succinyldihydrolipoyllysine. 2-Oxoglutarate + Thiamin diphosphate <=> 3-Carboxy-1-hydroxypropyl-ThPP + CO2 (R00621, EC 1.2.4.2). Catalysed by 2-oxoglutarate dehydrogenase E1 component: L483_23280. Then: 3-Carboxy-1-hydroxypropyl-ThPP + Enzyme N6-(lipoyl)lysine <=> [Dihydrolipoyllysine-residue succinyltransferase] S-succinyldihydrolipoyllysine + Thiamin diphosphate (R03316, EC 1.2.4.2). Catalysed by 2-oxoglutarate dehydrogenase E1 component: L483_23280. Alternatively: 2-Oxoglutarate + Enzyme N6-(lipoyl)lysine <=> [Dihydrolipoyllysine-residue succinyltransferase] S-succinyldihydrolipoyllysine + CO2 (R01700, EC 1.2.4.2). Catalysed by 2-oxoglutarate dehydrogenase E1 component: L483_23280.
(5) [Dihydrolipoyllysine-residue succinyltransferase] S-succinyldihydrolipoyllysine <=> Succinyl-CoA + Enzyme N6-(dihydrolipoyl)lysine. Succinyl-CoA + Enzyme N6-(dihydrolipoyl)lysine <=> CoA + [Dihydrolipoyllysine-residue succinyltransferase] S-succinyldihydrolipoyllysine (R02570, EC 2.3.1.61). Catalysed by 2-oxoglutarate dehydrogenase E2 component (dihydrolipoamide succinyltransferase): L483_23275.
(6) Enzyme N6-(dihydrolipoyl)lysine <=> Enzyme N6-(lipoyl)lysine. Enzyme N6-(dihydrolipoyl)lysine + NAD+ <=> Enzyme N6-(lipoyl)lysine + NADH + H+ (R07618, EC 1.8.1.4). Catalysed by dihydrolipoyl dehydrogenase: L483_16705, L483_23270, L483_24365, L483_31975.
(7) Succinyl-CoA <=> Succinate. ATP + Succinate + CoA <=> ADP + Orthophosphate + Succinyl-CoA (R00405, EC 6.2.1.5). Catalysed by succinyl-CoA synthetase alpha subunit: L483_23260; succinyl-CoA synthetase beta subunit: sucC (L483_23265). Alternatively: Succinyl-CoA + Acetate <=> Acetyl-CoA + Succinate (R10343, EC 2.8.3.18). Catalysed by succinyl-CoA:acetate CoA-transferase: L483_00420.
(8) Succinate <=> Fumarate. Quinone + Succinate <=> Hydroquinone + Fumarate (R02164, EC 1.3.5.1). Catalysed by succinate dehydrogenase flavoprotein subunit: sdhA (L483_23290); succinate dehydrogenase iron-sulfur subunit: sdhB (L483_23285); succinate dehydrogenase cytochrome b subunit: L483_14840, L483_23300; succinate dehydrogenase membrane anchor subunit: L483_23295.
(9) Fumarate <=> (S)-Malate. (S)-Malate <=> Fumarate + H2O (R01082, EC 4.2.1.2). Catalysed by fumarate hydratase, class I: L483_26670; fumarate hydratase, class II: L483_04595, fumC (L483_06300).
(10) (S)-Malate => Oxaloacetate. (S)-Malate + NAD+ <=> Oxaloacetate + NADH + H+ (R00342, EC 1.1.1.37). Catalysed by malate dehydrogenase: L483_03370. Alternatively: (S)-Malate + Quinone <=> Oxaloacetate + Hydroquinone (R00361, EC 1.1.5.4). Catalysed by malate dehydrogenase (quinone): L483_03805, L483_25155.

Pyruvate oxidation, pyruvate => acetyl-CoA (module M00307, complete in this genome)
(1) Pyruvate + Thiamin diphosphate => 2-(alpha-Hydroxyethyl)thiamine diphosphate. Pyruvate + Thiamin diphosphate <=> 2-(alpha-Hydroxyethyl)thiamine diphosphate + CO2 (R00014, EC 1.2.4.1). Catalysed by pyruvate dehydrogenase E1 component: aceE (L483_01730), aceE (L483_14420), aceE (L483_16695).
(2) 2-(alpha-Hydroxyethyl)thiamine diphosphate + Enzyme N6-(lipoyl)lysine <=> [Dihydrolipoyllysine-residue acetyltransferase] S-acetyldihydrolipoyllysine + Thiamin diphosphate (R03270, EC 1.2.4.1). Catalysed by pyruvate dehydrogenase E1 component: aceE.
(3) [Dihydrolipoyllysine-residue acetyltransferase] S-acetyldihydrolipoyllysine <=> Acetyl-CoA + Enzyme N6-(dihydrolipoyl)lysine. Acetyl-CoA + Enzyme N6-(dihydrolipoyl)lysine <=> CoA + [Dihydrolipoyllysine-residue acetyltransferase] S-acetyldihydrolipoyllysine (R02569, EC 2.3.1.12). Catalysed by pyruvate dehydrogenase E2 component (dihydrolipoyllysine-residue acetyltransferase): L483_01725, L483_02895, L483_16700.
- Alternative to steps 1-3: Pyruvate => Acetyl-CoA. Pyruvate + CoA + NAD+ <=> Acetyl-CoA + CO2 + NADH + H+ (R00209, EC 1.2.1.104). Catalysed by pyruvate dehydrogenase E1 component: aceE; dihydrolipoyl dehydrogenase: L483_16705, L483_23270, L483_24365, L483_31975; pyruvate dehydrogenase E2 component (dihydrolipoyllysine-residue acetyltransferase): L483_01725, L483_02895, L483_16700.
(4) Enzyme N6-(dihydrolipoyl)lysine <=> Enzyme N6-(lipoyl)lysine. Reaction R07618 (L483_16705, L483_23270, L483_24365, L483_31975), as in step 6 of module M00009.

Further reactions
- Oxaloacetate => Phosphoenolpyruvate. ATP + Oxaloacetate <=> ADP + Phosphoenolpyruvate + CO2 (R00341, EC 4.1.1.49). Catalysed by phosphoenolpyruvate carboxykinase (ATP): L483_01005.
- Pyruvate => Oxaloacetate. ATP + Pyruvate + HCO3- <=> ADP + Orthophosphate + Oxaloacetate (R00344, EC 6.4.1.1). Catalysed by pyruvate carboxylase subunit A: L483_31870; pyruvate carboxylase subunit B: L483_31865.

Modules complete in this genome
- Citrate cycle, first carbon oxidation, oxaloacetate => 2-oxoglutarate (M00010)
- Citrate cycle, second carbon oxidation, 2-oxoglutarate => oxaloacetate (M00011)
- Gluconeogenesis, oxaloacetate => fructose-6P (M00003)
- Citrate cycle (TCA cycle, Krebs cycle) (M00009)
- Pyruvate oxidation, pyruvate => acetyl-CoA (M00307)
- Methylcitrate cycle (M00982)
